type IV lipoteichoic acid biosynthesis (S. pneumoniae) in Clostridiales bacterium
Subsystem of Generated by homology with MetaCyc database (JunGeng/Microbiota-D3), a genome-scale metabolic model of Clostridiales bacterium. It holds 5 reactions and 4 genes.

reaction | equation | compartment | EC | gene rule | PMID
choline kinase | ATP + choline -> ADP + phosphocholine + H+ | system | 2.7.1.32 | WP_040380340.1 | -
choline-phosphate cytidylyltransferase;CTP:phosphocholine cytidylyltransferase;cholinephosphate cytidylyltransferase | CTP + phosphocholine + H+ -> CDP-choline + diphosphate | system | 2.7.7.15 | WP_040380340.1 | -
1,2-diacylglycerol 3-alpha-glucosyltransferase;alpha-monoglucosyldiacylglycerol synthase | UDP-alpha-D-glucose + 1,2-Diacyl-sn-glycerol -> 1,2-Diacyl-3-O-(alpha-D-glucopyranosyl)-sn-glycerol + H+ + UDP | system | 2.4.1.337 | WP_008718903.1 | -
type IV teichoic acid flippase | -> | several | - | WP_008718961.1 | -
Rbo-P-Glc-AATGal-PP-undecaprenol N-acetyl-D-galactosamine transferase | UDP-N-acetyl-alpha-D-galactosamine + (Rib-ol)-P-Glc-AATGal-PP-undecaprenol -> GalNAc-(Rib-ol)-P-Glc-AATGal-PP-undecaprenol + H+ + UDP | system | - | WP_040382750.1 | -